Pathway: 2-Oxocarboxylic acid metabolism - Leuconostoc citreum
KEGG pathway lci01210
Organism: Leuconostoc citreum (Prokaryotes > Bacteria > Bacilli > Leuconostoc)
Derived from the reference map by orthology, which does not show that the pathway is active here.
Class: Pathway map

2-Oxocarboxylic acids, also called 2-oxo acids and alpha-keto acids, are the most elementary set of metabolites that includes pyruvate (2-oxopropanoate), 2-oxobutanoate, oxaloacetate (2-oxosuccinate) and 2-oxoglutarate. This diagram illustrates the architecture of chain extension and modification reaction modules for 2-oxocarboxylic acids. The chain extension module RM001 is a tricarboxylic pathway where acetyl-CoA derived carbon is used to extend the chain length by one. The chain modification modules RM002 (including RM032) and RM033, together with a reductive amination step (RC00006 or RC00036), generate basic and branched-chain amino acids, respectively. The modification module RM030 is used in the biosynthesis of glucosinolates, a class of plant secondary metabolites, for conversion to oxime followed by addition of thio-glucose moiety. Furthermore, the chain extension from 2-oxoadipate to 2-oxosuberate is followed by coenzyme B biosynthesis in methonogenic archaea.

Ornithine biosynthesis, glutamate => ornithine (module M00028, complete in this genome):
1) L-Glutamate => N-Acetyl-L-glutamate. Acetyl-CoA + L-Glutamate <=> CoA + N-Acetyl-L-glutamate (R00259, EC 2.3.1.1). Catalysed by glutamate N-acetyltransferase / amino-acid N-acetyltransferase: argJ (LCK_01672).
2) N-Acetyl-L-glutamate => N-Acetyl-L-glutamate 5-phosphate. ATP + N-Acetyl-L-glutamate <=> ADP + N-Acetyl-L-glutamate 5-phosphate (R02649, EC 2.7.2.8). Catalysed by acetylglutamate kinase: argB (LCK_01673).
3) N-Acetyl-L-glutamate 5-phosphate => N-Acetyl-L-glutamate 5-semialdehyde. N-Acetyl-L-glutamate 5-semialdehyde + Orthophosphate + NADP+ <=> N-Acetyl-L-glutamate 5-phosphate + NADPH + H+ (R03443, EC 1.2.1.38). Catalysed by N-acetyl-gamma-glutamyl-phosphate reductase: argC (LCK_01671).
4) N-Acetyl-L-glutamate 5-semialdehyde => N-Acetylornithine. N-Acetylornithine + 2-Oxoglutarate <=> N-Acetyl-L-glutamate 5-semialdehyde + L-Glutamate (R02283, EC 2.6.1.11). Catalysed by acetylornithine/N-succinyldiaminopimelate aminotransferase: argD (LCK_01674).
5) N-Acetylornithine => L-Ornithine. N-Acetylornithine + L-Glutamate <=> L-Ornithine + N-Acetyl-L-glutamate (R02282, EC 2.3.1.35). Catalysed by glutamate N-acetyltransferase / amino-acid N-acetyltransferase: argJ.

Leucine biosynthesis, 2-oxoisovalerate => 2-oxoisocaproate (module M00432, complete in this genome):
1) 3-Methyl-2-oxobutanoic acid + Acetyl-CoA => alpha-Isopropylmalate. alpha-Isopropylmalate + CoA <=> Acetyl-CoA + 3-Methyl-2-oxobutanoic acid + H2O (R01213, EC 2.3.3.13). Catalysed by 2-isopropylmalate synthase: LCK_01492.
2) alpha-Isopropylmalate => (2R,3S)-3-Isopropylmalate. alpha-Isopropylmalate <=> 2-Isopropylmaleate + H2O (R03968, EC 4.2.1.33). Catalysed by 3-isopropylmalate/(R)-2-methylmalate dehydratase large subunit: leuC (LCK_01490); 3-isopropylmalate/(R)-2-methylmalate dehydratase small subunit: leuD (LCK_01489). Then: (2R,3S)-3-Isopropylmalate <=> 2-Isopropylmaleate + H2O (R04001, EC 4.2.1.33). Catalysed by 3-isopropylmalate/(R)-2-methylmalate dehydratase large subunit: leuC; 3-isopropylmalate/(R)-2-methylmalate dehydratase small subunit: leuD.
3) (2R,3S)-3-Isopropylmalate => 4-Methyl-2-oxopentanoate. (2R,3S)-3-Isopropylmalate + NAD+ <=> (2S)-2-Isopropyl-3-oxosuccinate + NADH + H+ (R04426, EC 1.1.1.85). Catalysed by 3-isopropylmalate dehydrogenase: leuB (LCK_01491). Then: 4-Methyl-2-oxopentanoate + CO2 <=> (2S)-2-Isopropyl-3-oxosuccinate (R01652). Non-enzymatic.

Isoleucine biosynthesis, pyruvate => 2-oxobutanoate (module M00535, partly present):
1) Pyruvate => (R)-2-Methylmalate. Reaction R07399. No gene is listed for this step.
2) (R)-2-Methylmalate => 2-Methylmaleate. (R)-2-Methylmalate <=> 2-Methylmaleate + H2O (R03896, EC 4.2.1.35). Catalysed by 3-isopropylmalate/(R)-2-methylmalate dehydratase large subunit: leuC; 3-isopropylmalate/(R)-2-methylmalate dehydratase small subunit: leuD.
3) 2-Methylmaleate => D-erythro-3-Methylmalate. 2-Methylmaleate + H2O <=> D-erythro-3-Methylmalate (R03898, EC 4.2.1.35). Catalysed by 3-isopropylmalate/(R)-2-methylmalate dehydratase large subunit: leuC; 3-isopropylmalate/(R)-2-methylmalate dehydratase small subunit: leuD.
4) D-erythro-3-Methylmalate => 2-Oxobutanoate. 2-Oxobutanoate + CO2 + NADH + H+ <=> D-erythro-3-Methylmalate + NAD+ (R00994, EC 1.1.1.85). Catalysed by 3-isopropylmalate dehydrogenase: leuB.

Further reactions:
Pyruvate => (S)-2-Acetolactate. (S)-2-Acetolactate + CO2 <=> 2 Pyruvate (R00226, EC 2.2.1.6). Catalysed by acetolactate synthase I/II/III large subunit: als (LCK_01334).
3-Methyl-2-oxobutanoic acid <=> L-Valine. L-Valine + 2-Oxoglutarate <=> 3-Methyl-2-oxobutanoic acid + L-Glutamate (R01214, EC 2.6.1.42). Catalysed by branched-chain amino acid aminotransferase: ilvE (LCK_01024).
2-Oxobutanoate => (S)-2-Aceto-2-hydroxybutanoate. Pyruvate + 2-Oxobutanoate <=> (S)-2-Aceto-2-hydroxybutanoate + CO2 (R08648, EC 2.2.1.6). Catalysed by acetolactate synthase I/II/III large subunit: als.
(S)-3-Methyl-2-oxopentanoic acid <=> L-Isoleucine. L-Isoleucine + 2-Oxoglutarate <=> (S)-3-Methyl-2-oxopentanoic acid + L-Glutamate (R02199, EC 2.6.1.42). Catalysed by branched-chain amino acid aminotransferase: ilvE.
L-Aspartate => 4-Phospho-L-aspartate. ATP + L-Aspartate <=> ADP + 4-Phospho-L-aspartate (R00480, EC 2.7.2.4). Catalysed by aspartate kinase: LCK_00721.
4-Phospho-L-aspartate => L-Aspartate 4-semialdehyde. L-Aspartate 4-semialdehyde + Orthophosphate + NADP+ <=> 4-Phospho-L-aspartate + NADPH + H+ (R02291, EC 1.2.1.11). Catalysed by aspartate-semialdehyde dehydrogenase: asd (LCK_00142).
2-Oxoglutarate => Succinyl-CoA. 2-Oxoglutarate + CoA + NAD+ <=> Succinyl-CoA + CO2 + NADH + H+ (R08549, EC 1.2.1.105). Catalysed by dihydrolipoyl dehydrogenase: lpdA (LCK_00427).
2-Oxoadipate => Glutaryl-CoA. 2-Oxoadipate + CoA + NAD+ <=> Glutaryl-CoA + CO2 + NADH + H+ (R01933, EC 1.2.1.-). Catalysed by dihydrolipoyl dehydrogenase: lpdA.
2-Oxoadipate <=> L-2-Aminoadipate. L-2-Aminoadipate + 2-Oxoglutarate <=> 2-Oxoadipate + L-Glutamate (R01939, EC 2.6.1.39). Catalysed by 2-aminoadipate transaminase: LCK_00739.
Pyruvate => Acetyl-CoA. Pyruvate + CoA + NAD+ <=> Acetyl-CoA + CO2 + NADH + H+ (R00209, EC 1.2.1.104). Catalysed by pyruvate dehydrogenase E1 component subunit alpha: pdhA (LCK_00424); pyruvate dehydrogenase E1 component subunit beta: pdhB (LCK_00425); dihydrolipoyl dehydrogenase: lpdA; pyruvate dehydrogenase E2 component (dihydrolipoyllysine-residue acetyltransferase): pdhC (LCK_00426).
(S)-2-Acetolactate => (R)-Acetoin. (S)-2-Acetolactate <=> (R)-Acetoin + CO2 (R02948, EC 4.1.1.5). Catalysed by acetolactate decarboxylase: budA (LCK_00459).
3-Methyl-2-oxobutanoic acid => 2-Methylpropanoyl-CoA. 3-Methyl-2-oxobutanoic acid + CoA + NAD+ <=> 2-Methylpropanoyl-CoA + CO2 + NADH + H+ (R01210, EC 1.2.1.25). Catalysed by dihydrolipoyl dehydrogenase: lpdA.
2-Oxobutanoate <=> (S)-2-Aminobutanoate. (S)-2-Aminobutanoate + 2-Oxoglutarate <=> 2-Oxobutanoate + L-Glutamate (R10991, EC 2.6.1.42). Catalysed by branched-chain amino acid aminotransferase: ilvE.
(S)-3-Methyl-2-oxopentanoic acid => (S)-2-Methylbutanoyl-CoA. (S)-3-Methyl-2-oxopentanoic acid + CoA + NAD+ <=> (S)-2-Methylbutanoyl-CoA + CO2 + NADH + H+ (R03171, EC 1.2.1.25). Catalysed by dihydrolipoyl dehydrogenase: lpdA.
alpha-Isopropylmalate => (2R,3S)-3-Isopropylmalate. (2R,3S)-3-Isopropylmalate <=> alpha-Isopropylmalate (R10170, EC 4.2.1.33). Catalysed by 3-isopropylmalate/(R)-2-methylmalate dehydratase large subunit: leuC; 3-isopropylmalate/(R)-2-methylmalate dehydratase small subunit: leuD.
(2R,3S)-3-Isopropylmalate => 4-Methyl-2-oxopentanoate. (2R,3S)-3-Isopropylmalate + NAD+ <=> 4-Methyl-2-oxopentanoate + CO2 + NADH + H+ (R10052, EC 1.1.1.85). Catalysed by 3-isopropylmalate dehydrogenase: leuB.
4-Methyl-2-oxopentanoate <=> L-Leucine. L-Leucine + 2-Oxoglutarate <=> 4-Methyl-2-oxopentanoate + L-Glutamate (R01090, EC 2.6.1.42). Catalysed by branched-chain amino acid aminotransferase: ilvE.
4-Methyl-2-oxopentanoate => 3-Methylbutanoyl-CoA. 4-Methyl-2-oxopentanoate + CoA + NAD+ <=> 3-Methylbutanoyl-CoA + CO2 + NADH + H+ (R01651, EC 1.2.1.25). Catalysed by dihydrolipoyl dehydrogenase: lpdA.
L-Alanine <=> Pyruvate. L-Alanine + Glyoxylate <=> Pyruvate + Glycine (R00369, EC 2.6.1.-). Catalysed by 2-aminoadipate transaminase: LCK_00739.
2-(2'-Methylthio)ethylmalic acid <=> 3-(2'-Methylthio)ethylmalic acid (R08620, EC 4.2.1.170). Catalysed by 3-isopropylmalate/(R)-2-methylmalate dehydratase large subunit: leuC.
Links 2-Oxo-5-methylthiopentanoic acid and Homomethionine. 2-Oxo-5-methylthiopentanoic acid + L-Amino acid <=> Homomethionine + 2-Oxo acid (R08622, EC 2.6.1.-). Catalysed by branched-chain amino acid aminotransferase: ilvE.
2-(3'-Methylthio)propylmalic acid <=> 3-(3'-Methylthio)propylmalic acid (R08624, EC 4.2.1.170). Catalysed by 3-isopropylmalate/(R)-2-methylmalate dehydratase large subunit: leuC.
Links 2-Oxo-6-methylthiohexanoic acid and Dihomomethionine. 2-Oxo-6-methylthiohexanoic acid + L-Amino acid <=> Dihomomethionine + 2-Oxo acid (R08626, EC 2.6.1.-). Catalysed by branched-chain amino acid aminotransferase: ilvE.
2-(4'-Methylthio)butylmalic acid <=> 3-(4'-Methylthio)butylmalic acid (R08628, EC 4.2.1.170). Catalysed by 3-isopropylmalate/(R)-2-methylmalate dehydratase large subunit: leuC.
2-(5'-Methylthio)pentylmalic acid <=> 3-(5'-Methylthio)pentylmalic acid (R08634, EC 4.2.1.170). Catalysed by 3-isopropylmalate/(R)-2-methylmalate dehydratase large subunit: leuC.
2-(6'-Methylthio)hexylmalic acid <=> 3-(6'-Methylthio)hexylmalic acid (R08641, EC 4.2.1.170). Catalysed by 3-isopropylmalate/(R)-2-methylmalate dehydratase large subunit: leuC.
2-(7'-Methylthio)heptylmalic acid <=> 3-(7'-Methylthio)heptylmalic acid (R08645, EC 4.2.1.170). Catalysed by 3-isopropylmalate/(R)-2-methylmalate dehydratase large subunit: leuC.

Modules complete in this genome:
Ornithine biosynthesis, glutamate => ornithine (M00028)
Leucine biosynthesis, 2-oxoisovalerate => 2-oxoisocaproate (M00432)
Pyruvate oxidation, pyruvate => acetyl-CoA (M00307)
